AGORA2 Escherichia coli DEC12E: Flavonoid, isoflavonoid, and polyphenol metabolism
Organism: Escherichia coli DEC12E
23 reactions and 21 genes.

reaction | equation | compartment | EC | gene rule | PMID
S-Adenosyl-L-methionine:zymosterol C-methyltransferase | S-Adenosyl-L-methionine + zymosterol <-> S-Adenosyl-L-homocysteine + Fecosterol + proton | cytosol | - | BE06_RS17005 or WP_000816232.1 | -
S-Adenosyl-L-methionine: Cycloartenol Methyltransferase | S-Adenosyl-L-methionine + Cycloartenol <-> 24-Methylenecycloartanol + S-Adenosyl-L-homocysteine + proton | cytosol | - | WP_000816232.1 or BE06_RS17005 | -
S-Adenosyl-L-methionine:cytochrome-c-L-lysine N6-methyltransferase | Protein N6,N6-dimethyl-L-lysine + S-Adenosyl-L-methionine <-> Protein N6,N6,N6-trimethyl-L-lysine + S-Adenosyl-L-homocysteine | cytosol | - | BE06_RS14040 | -
S-Adenosyl-L-methionine:calmodulin-L-lysine N6-methyltransferase | S-Adenosyl-L-methionine + Calmodulin L-lysine <-> S-Adenosyl-L-homocysteine + Calmodulin N6-methyl-L-lysine + proton | cytosol | - | BE06_RS14040 | -
S-adenosyl-L-methionine:16-methoxy-2,3-dihydro-3-hydroxytabersonine N-methyltransferase | 16-Methoxy-2,3-dihydro-3-hydroxytabersonine + S-Adenosyl-L-methionine <-> S-Adenosyl-L-homocysteine + Deacetoxyvindoline + proton | cytosol | - | BE06_RS01275 or WP_000805455.1 | -
S-Adenosyl-L-methionine:5,7,4-trihydroxyflavone 4-O-methyltransferase | S-Adenosyl-L-methionine + Apigenin <-> Acacetin + S-Adenosyl-L-homocysteine + proton | cytosol | - | WP_000098911.1 or BE06_RS10245 | -
hydroxycinnamoyl-CoA:anthocyanidin 3,5-diglucoside 5-O-glucoside-6-O-hydroxycinnamoyltransferase | Caffeoyl-CoA + Pelargonidin 3,5-di-beta-D-glucoside <-> Coenzyme A + proton + Pelargonidin 3-glucoside 5-caffeoylglucoside | cytosol | - | BE06_RS22225 | -
hydroxycinnamoyl-CoA:anthocyanidin 3,5-diglucoside 5-O-glucoside-6-O-hydroxycinnamoyltransferase | Caffeoyl-CoA + Delphinidin 3,5-diglucoside <-> Coenzyme A + Delphinidin 3-glucoside 5-caffoyl-glucoside + proton | cytosol | - | BE06_RS22225 | -
hydroxycinnamoyl-CoA:anthocyanidin 3,5-diglucoside 5-O-glucoside-6-O-hydroxycinnamoyltransferase | 4-coumaroyl-CoA(4-) + Pelargonidin 3,5-di-beta-D-glucoside <-> Pelargonidin 3-O-beta-D-glucoside 5-O-(6-coumaroyl-beta-D-glucoside) + Coenzyme A | cytosol | - | BE06_RS22225 | -
hydroxycinnamoyl-CoA:anthocyanidin 3,5-diglucoside 5-O-glucoside-6-O-hydroxycinnamoyltransferase | 4-coumaroyl-CoA(4-) + Delphinidin 3,5-diglucoside <-> Delphinidin 3-O-beta-D-glucoside 5-O-(6-coumaroyl-beta-D-glucoside) + Coenzyme A | cytosol | - | BE06_RS22225 | -
hydroxycinnamoyl-CoA:anthocyanidin 3,5-diglucoside 5-O-glucoside-6-O-hydroxycinnamoyltransferase | Caffeoyl-CoA + Cyanin <-> Cyanidin 3-glucoside 5-caffeoylglucoside + Coenzyme A + proton | cytosol | - | BE06_RS22225 | -
hydroxycinnamoyl-CoA:anthocyanidin 3,5-diglucoside 5-O-glucoside-6-O-hydroxycinnamoyltransferase | 4-coumaroyl-CoA(4-) + Cyanin <-> Cyanidin 3-O-beta-D-glucoside 5-O-(6-coumaroyl-beta-D-glucoside) + Coenzyme A | cytosol | - | BE06_RS22225 | -
Kievitone-hydrate hydro-lyase | Kievitone hydrate <-> Water + Kievitone | cytosol | - | BE06_RS06740 | -
4-Methylumbelliferyl-acetate acylhydrolase | 4-Methylumbelliferyl acetate + Water <-> Acetate + proton + Hymecromone | cytosol | - | BE06_RS09240 or WP_000801832.1 | -
Malonyl-CoA:anthranilate N-malonyltransferase | anthranilate + Malonyl-CoA <-> Coenzyme A + N-Malonylanthranilate | cytosol | - | WP_001186650.1 or BE06_RS01435 | -
(R)-mandelate:NAD+ 2-oxidoreductase | Nicotinamide adenine dinucleotide + (R)-Mandelate <-> Benzoylformate + proton + Nicotinamide adenine dinucleotide - reduced | cytosol | - | BE06_RS20480 or WP_000799956.1 or WP_001289165.1 | -
quercetin:oxygen 2,3-oxidoreductase (decyclizing) | O2 + Quercetin <-> 2-Protocatechoylphloroglucinolcarboxylate + carbon monoxide | cytosol | - | WP_000639811.1 | -
(R)-(+)-Citronellal:NAD+ Oxidoreductase | Water + Nicotinamide adenine dinucleotide + (R)-(+)-Citronellal <-> Citronellate + 2 proton + Nicotinamide adenine dinucleotide - reduced | cytosol | - | WP_000799956.1 or BE06_RS20480 or WP_001289165.1 | -
(S)-(-)-Citronellal:NAD+ Oxidoreductase | Water + Nicotinamide adenine dinucleotide + (S)-3,7-Dimethyloct-6-enal <-> Citronellate + 2 proton + Nicotinamide adenine dinucleotide - reduced | cytosol | - | WP_001289165.1 or WP_000799956.1 or BE06_RS20480 | -
thiomorpholine-3-carboxylate:NADP+ 5,6-oxidoreductase | Nicotinamide adenine dinucleotide phosphate + Thiomorpholine 3-carboxylate <-> 3,4-Dehydrothiomorpholine-3-carboxylate + proton + Nicotinamide adenine dinucleotide phosphate - reduced | cytosol | - | BE06_RS04490 or WP_001028095.1 | -
thiomorpholine-3-carboxylate:NAD+ 5,6-oxidoreductase | Nicotinamide adenine dinucleotide + Thiomorpholine 3-carboxylate <-> 3,4-Dehydrothiomorpholine-3-carboxylate + proton + Nicotinamide adenine dinucleotide - reduced | cytosol | - | BE06_RS04490 or WP_001028095.1 | -
violaxanthin-neoxanthin isomerase (epoxide-opening) | Violaxanthin <-> Neoxanthin | cytosol | - | BE06_RS03205 or BE06_RS00540 | -
violaxanthin-neoxanthin isomerase (epoxide-opening) | 9-cis-Neoxanthin <-> 9-cis-Violaxanthin | cytosol | - | BE06_RS03205 or BE06_RS00540 | -

Genes: BE06_RS17005, WP_000816232.1, BE06_RS14040, BE06_RS22225, BE06_RS06740, BE06_RS09240, WP_000801832.1, WP_001186650.1, BE06_RS01435, BE06_RS01275, WP_000805455.1, BE06_RS20480, WP_000799956.1, WP_001289165.1, WP_000639811.1, WP_000098911.1, BE06_RS10245, BE06_RS04490, WP_001028095.1, BE06_RS03205, BE06_RS00540